One subsystem of Limosilactobacillus reuteri KUB-AC5 GSMM (r-kasidit/synbio-tutorial), a genome-scale metabolic model of Limosilactobacillus reuteri: 76 reactions and 58 genes.

reaction | equation | compartment | EC | gene rule | PMID
GTP diphosphokinase | ATP + GTP -> AMP + Guanosine 3'-diphosphate 5'-triphosphate + H+ | cytosol | 2.7.6.5 | AC5u0009GL000405 or AC5u0009GL001811 or AC5u0009GL000169 | -
ribonucleoside-triphosphate reductase (GTP) | GTP + Reduced thioredoxin -> dGTP + H2O + Oxidized thioredoxin | cytosol | 1.17.4.2 | AC5u0009GL001026 or AC5u0009GL001728 or AC5u0009GL001940 | -
adenylosuccinate lyase | N6-(1,2-Dicarboxyethyl)-AMP <-> AMP + Fumarate | cytosol | 4.3.2.2 | AC5u0009GL000898 | -
adenylosuccinate lyase | (S)-2-[5-Amino-1-(5-phospho-D-ribosyl)imidazole-4-carboxamido]succinate <-> 5-Amino-1-(5-Phospho-D-ribosyl)imidazole-4-carboxamide + Fumarate | cytosol | 4.3.2.2 | AC5u0009GL000898 | -
phosphoribosylaminoimidazolecarboxamide formyltransferase | 10-Formyltetrahydrofolate + 5-Amino-1-(5-Phospho-D-ribosyl)imidazole-4-carboxamide <-> 5-Formamido-1-(5-phospho-D-ribosyl)imidazole-4-carboxamide + 5,6,7,8-Tetrahydrofolate | cytosol | 2.1.2.3 | AC5u0009GL000890 | -
IMP cyclohydrolase | H2O + IMP <-> 5-Formamido-1-(5-phospho-D-ribosyl)imidazole-4-carboxamide | cytosol | 2.1.2.3, 3.5.4.10 | AC5u0009GL000890 | -
phosphoribosylglycinamide formyltransferase | 10-Formyltetrahydrofolate + N1-(5-Phospho-D-ribosyl)glycinamide <-> N2-Formyl-N1-(5-phospho-D-ribosyl)glycinamide + H+ + 5,6,7,8-Tetrahydrofolate | cytosol | 2.1.2.2 | AC5u0009GL000891 | -
phosphoribosylformylglycinamidine synthase | ATP + N2-Formyl-N1-(5-phospho-D-ribosyl)glycinamide + L-Glutamine + H2O -> ADP + 2-(Formamido)-N1-(5-phospho-D-ribosyl)acetamidine + L-Glutamate + H+ + Phosphate | cytosol | 6.3.5.3 | AC5u0009GL000894 or AC5u0009GL000895 | -
5'-nucleotidase (AMP) | AMP + H2O -> Adenosine + Phosphate | cytosol | 3.1.3.5 | AC5u0009GL001278 | -
purine-nucleoside phosphorylase (Adenosine) | Adenosine + Phosphate <-> Adenine + alpha-D-Ribose 1-phosphate | cytosol | 2.4.2.1 | AC5u0009GL001505 | -
adenine phosphoribosyltransferase | Adenine + 5-Phospho-alpha-D-ribose 1-diphosphate -> AMP + Diphosphate | cytosol | 2.4.2.7, 2.4.2.8 | AC5u0009GL000386 or AC5u0009GL001821 | -
purine-nucleoside phosphorylase (Deoxyadenosine) | Deoxyadenosine + Phosphate <-> 2-Deoxy-D-ribose 1-phosphate + Adenine | cytosol | 2.4.2.1 | AC5u0009GL001505 | -
purine-nucleoside phosphorylase (Deoxyguanosine) | Deoxyguanosine + Phosphate <-> 2-Deoxy-D-ribose 1-phosphate + Guanine | cytosol | 2.4.2.1, 2.4.2.4 | AC5u0009GL001505 | -
purine-nucleoside phosphorylase (Deoxyinosine) | Deoxyinosine + Phosphate <-> 2-Deoxy-D-ribose 1-phosphate + Hypoxanthine | cytosol | 2.4.2.1, 2.4.2.4 | AC5u0009GL001505 | -
purine-nucleoside phosphorylase (Inosine) | Inosine + Phosphate <-> Hypoxanthine + alpha-D-Ribose 1-phosphate | cytosol | 2.4.2.1, 2.4.2.15 | AC5u0009GL001505 | -
hypoxanthine phosphoribosyltransferase (Hypoxanthine) | Hypoxanthine + 5-Phospho-alpha-D-ribose 1-diphosphate -> IMP + Diphosphate | cytosol | 2.4.2.8 | AC5u0009GL000386 or AC5u0009GL001821 | -
5'-nucleotidase (IMP) | H2O + IMP -> Inosine + Phosphate | cytosol | 3.1.3.5, 3.1.3.99 | AC5u0009GL001278 | -
purine nucleosidase (inosine) | H2O + Inosine -> Hypoxanthine + D-Ribose | cytosol | 3.2.2.2, 3.2.2.8, 3.2.2.1 | AC5u0009GL001662 or AC5u0009GL001778 or AC5u0009GL002084 | -
IMP dehydrogenase | H2O + IMP + NAD+ -> H+ + NADH + Xanthosine 5'-phosphate | cytosol | 1.1.1.205 | AC5u0009GL001503 | -
5'-nucleotidase (XMP) | H2O + Xanthosine 5'-phosphate -> Phosphate + Xanthosine | cytosol | 3.1.3.5 | AC5u0009GL001278 | -
purine-nucleoside phosphorylase (Xanthosine) | Phosphate + Xanthosine <-> alpha-D-Ribose 1-phosphate + Xanthine | cytosol | 2.4.2.-, 2.4.2.1 | AC5u0009GL001505 | -
purine-nucleoside phosphorylase (Guanosine) | Guanosine + Phosphate <-> Guanine + alpha-D-Ribose 1-phosphate | cytosol | 2.4.2.1, 2.4.2.15 | AC5u0009GL001505 | -
guanine phosphoribosyltransferase | Guanine + 5-Phospho-alpha-D-ribose 1-diphosphate -> GMP + Diphosphate | cytosol | 2.4.2.22, 2.4.2.7, 2.4.2.8 | AC5u0009GL000386 or AC5u0009GL001821 | -
guanylate kinase (GMP:ATP) | ATP + GMP -> ADP + GDP | cytosol | 2.7.4.8 | AC5u0009GL000028 | -
5'-nucleotidase (GMP) | GMP + H2O -> Guanosine + Phosphate | cytosol | 3.1.3.5 | AC5u0009GL001278 | -
purine nucleosidase (guanosine) | Guanosine + H2O -> Guanine + D-Ribose | cytosol | 3.2.2.8, 3.2.2.1 | AC5u0009GL001662 or AC5u0009GL001778 or AC5u0009GL002084 | -
GMP reductase | GMP + 2 H+ + NADPH -> IMP + NADP+ + Ammonium | cytosol | 1.7.1.7 | AC5u0009GL000395 | -
Guanylate kinase  GMPdATP | dATP + GMP <-> dADP + GDP | cytosol | 2.7.4.8 | AC5u0009GL000028 or AC5u0009GL000948 | -
nucleoside-diphosphate kinase (ATP:dADP) | ATP + dADP -> ADP + dATP | cytosol | 2.7.4.6 | AC5u0009GL000603 | -
xanthine phosphoribosyltransferase | 5-Phospho-alpha-D-ribose 1-diphosphate + Xanthine -> Diphosphate + Xanthosine 5'-phosphate | cytosol | 2.4.2.22, 2.4.2.8 | AC5u0009GL000324 | -
GMP synthase (glutamine-hydrolysing) | ATP + L-Glutamine + H2O + Xanthosine 5'-phosphate -> AMP + L-Glutamate + GMP + 2 H+ + Diphosphate | cytosol | 6.3.5.2 | AC5u0009GL000967 or AC5u0009GL000459 | -
XTP/dITP diphosphohydrolase | H2O + XTP <-> Diphosphate + Xanthosine 5'-phosphate | cytosol | 3.6.1.66, 3.6.1.- | AC5u0009GL000642 or AC5u0009GL000848 or AC5u0009GL002154 or AC5u0009GL001067 | -
GMP synthase | ATP + Ammonium + Xanthosine 5'-phosphate -> AMP + GMP + 2 H+ + Diphosphate | cytosol | 6.3.5.2 | AC5u0009GL000967 | -
purine nucleosidase (xanthosine) | H2O + Xanthosine -> D-Ribose + Xanthine | cytosol | 3.2.2.1 | AC5u0009GL001662 or AC5u0009GL001778 or AC5u0009GL002084 | -
purine nucleosidase (adenosine) | Adenosine + H2O -> Adenine + D-Ribose | cytosol | 3.2.2.7, 3.2.2.8, 3.2.2.1 | AC5u0009GL001662 or AC5u0009GL001778 or AC5u0009GL002084 | -
Adenosine deaminase | Adenosine + H2O + H+ -> Inosine + Ammonium | cytosol | 3.5.4.4 | AC5u0009GL000758 | -
Adenosine kinase | Adenosine + ATP -> ADP + AMP + H+ | cytosol | 2.7.1.20, 2.7.1.74 | AC5u0009GL000309 | -
nucleoside-diphosphate kinase (ATP:GDP) | ATP + GDP -> ADP + GTP | cytosol | 2.7.4.6 | AC5u0009GL000603 | -
bis(5'-nucleosyl)-tetraphosphatase | P1,P4-Bis(5'-adenosyl) tetraphosphate + H2O -> 2 ADP + 2 H+ | cytosol | 3.6.1.41 | AC5u0009GL001465 | -
ribonucleoside-triphosphate reductase (ATP) | ATP + Reduced thioredoxin -> dATP + H2O + Oxidized thioredoxin | cytosol | 1.17.4.2 | AC5u0009GL001026 or AC5u0009GL001728 or AC5u0009GL001940 | -
phosphoribosylaminoimidazole carboxylase | 5-amino-1-(5-phospho-D-ribosyl)imidazole + CO2 -> 5-amino-1-(5-phospho-D-ribosyl)imidazole-4-carboxylate + H+ | cytosol | 4.1.1.21 | AC5u0009GL000325 or AC5u0009GL000899 or AC5u0009GL000900 | -
phosphoribosylaminoimidazolesuccinocarboxamide synthase | 5-amino-1-(5-phospho-D-ribosyl)imidazole-4-carboxylate + L-Aspartate + ATP <-> (S)-2-[5-Amino-1-(5-phospho-D-ribosyl)imidazole-4-carboxamido]succinate + ADP + H+ + Phosphate | cytosol | 6.3.2.6 | AC5u0009GL000897 | -
5-carboxyamino-1-(5-phospho-D-ribosyl)imidazole carboxymutase | 5-Carboxyamino-1-(5-phospho-D-ribosyl)imidazole <-> 5-amino-1-(5-phospho-D-ribosyl)imidazole-4-carboxylate | cytosol | 5.4.99.18 | AC5u0009GL000900 or AC5u0009GL000325 or AC5u0009GL000899 | -
Phosphoribosylaminoimidazole carboxylase (mutase rxn) | 5-amino-1-(5-phospho-D-ribosyl)imidazole-4-carboxylate <-> 5-phosphoribosyl-5-carboxyaminoimidazole | cytosol | 5.4.99.18 | AC5u0009GL000900 | -
adenylate kinase | AMP + ATP -> 2 ADP | cytosol | 2.7.4.3 | AC5u0009GL000309 | -
ribonucleoside-diphosphate reductase (GDP) | GDP + Reduced thioredoxin -> dGDP + H2O + Oxidized thioredoxin | cytosol | 1.17.4.1 | AC5u0009GL000755 or AC5u0009GL000756 | -
nucleoside-diphosphate kinase (ATP:dGDP) | ATP + dGDP -> ADP + dGTP | cytosol | 2.7.4.6 | AC5u0009GL000603 | -
ATP:dGMP phosphotransferase | ATP + dGMP <-> ADP + dGDP | cytosol | 2.7.4.13, 2.7.4.8, 2.7.4.12 | AC5u0009GL000028 | -
ADPribose diphosphatase | ADPribose + H2O -> AMP + 2 H+ + alpha-D-Ribose 5-phosphate | cytosol | 3.6.1.13 | AC5u0009GL001344 | -
phosphoribosylpyrophosphate synthetase | ATP + alpha-D-Ribose 5-phosphate <-> AMP + H+ + 5-Phospho-alpha-D-ribose 1-diphosphate | cytosol | 2.7.6.1 | AC5u0009GL000583 or AC5u0009GL001353 | -
glutamine phosphoribosyldiphosphate amidotransferase | L-Glutamine + H2O + 5-Phospho-alpha-D-ribose 1-diphosphate -> L-Glutamate + Diphosphate + 5-Phospho-beta-D-ribosylamine | cytosol | 2.4.2.14 | AC5u0009GL000893 | -
phosphoribosylglycinamide synthetase | ATP + Glycine + 5-Phospho-beta-D-ribosylamine <-> ADP + N1-(5-Phospho-D-ribosyl)glycinamide + H+ + Phosphate | cytosol | 6.3.4.13 | AC5u0009GL000889 | -
ribonucleoside-diphosphate reductase (ADP) | ADP + Reduced thioredoxin -> dADP + H2O + Oxidized thioredoxin | cytosol | 1.17.4.1 | AC5u0009GL000755 or AC5u0009GL000756 or AC5u0009GL000645 or AC5u0009GL002151 or AC5u0009GL000828 or AC5u0009GL001087 or AC5u0009GL001491 | -
5-amino-1-(5-phospho-D-ribosyl)imidazole:carbon-dioxide ligase (ADP-forming) | 5-amino-1-(5-phospho-D-ribosyl)imidazole + ATP + Bicarbonate -> ADP + Phosphate + 5-Carboxyamino-1-(5-phospho-D-ribosyl)imidazole | cytosol | 6.3.4.18 | AC5u0009GL000900 or AC5u0009GL000325 or AC5u0009GL000899 | -
ATP:dIDP phosphotransferase | ATP + dIDP <-> ADP + dITP | cytosol | 2.7.4.6 | AC5u0009GL000603 | -
XTP/dITP diphosphohydrolase | H2O + dITP <-> dIMP + Diphosphate | cytosol | 3.6.1.66, 3.6.1.- | AC5u0009GL000642 or AC5u0009GL000848 or AC5u0009GL002154 or AC5u0009GL001067 | -
Adenylate kinase (Inorganic triphosphate) | AMP + Inorganic triphosphate <-> ADP + Diphosphate | cytosol | 2.7.4.3 | AC5u0009GL000309 | -
Adentylate kinase (GTP) | AMP + GTP <-> ADP + GDP | cytosol | 2.7.4.10, 2.7.4.4 | AC5u0009GL000309 | -
Phosphoribosylaminoimidazole carboxylase | 5-amino-1-(5-phospho-D-ribosyl)imidazole + ATP + Bicarbonate -> ADP + H+ + Phosphate + 5-phosphoribosyl-5-carboxyaminoimidazole | cytosol | 6.3.4.18 | AC5u0009GL000899 | -
L-Lactate dehydrogenase (ubiquinone) | L-Lactate + Ubiquinone-8 -> Pyruvate + Ubiquinol-8 | cytosol | 1.1.2.3 | (AC5u0009GL000797 and AC5u0009GL000795 and AC5u0009GL000796) or AC5u0009GL001503 | -
L-Lactate dehydrogenase (menaquinone) | L-Lactate + Menaquinone 8 -> Pyruvate + Menaquinol 8 | cytosol | 1.1.2.3 | (AC5u0009GL000795 and AC5u0009GL000797 and AC5u0009GL000796) or AC5u0009GL001503 | -
Molybdenum cofactor synthase | 2 H+ + Molybdate + Adenylated molybdopterin -> AMP + Cu2+ + H2O + Molybdoenzyme molybdenum cofactor | cytosol | - | AC5u0009GL000251 | -
Ribonucleoside-triphosphate reductase (ATP) (flavodoxin) | ATP + 2 H+ + 2 Flavodoxin reduced -> dATP + H2O + 2 Flavodoxin semi oxidized | cytosol | - | (AC5u0009GL001161 or AC5u0009GL001905) and AC5u0009GL001026 | -
Ribonucleoside-triphosphate reductase (GTP) (flavodoxin) | GTP + 2 H+ + 2 Flavodoxin reduced -> dGTP + H2O + 2 Flavodoxin semi oxidized | cytosol | - | (AC5u0009GL001161 or AC5u0009GL001905) and AC5u0009GL001026 | -
Ribonucleoside-triphosphate reductase (CTP) (flavodoxin) | CTP + 2 H+ + 2 Flavodoxin reduced -> dCTP + H2O + 2 Flavodoxin semi oxidized | cytosol | - | (AC5u0009GL001161 or AC5u0009GL001905) and AC5u0009GL001026 | -
Ribonucleoside-triphosphate reductase (UTP) (flavodoxin) | 2 H+ + UTP + 2 Flavodoxin reduced -> dUTP + H2O + 2 Flavodoxin semi oxidized | cytosol | - | (AC5u0009GL001161 or AC5u0009GL001905) and AC5u0009GL001026 | -
3',5'-bisphosphate nucleotidase | H2O + Adenosine 3',5'-bisphosphate -> AMP + Phosphate | cytosol | 3.1.3.7, 3.1.3.97 | AC5u0009GL001379 | -
5'-nucleotidase (dGMP) | dGMP + H2O -> Deoxyguanosine + Phosphate | cytosol | 3.1.3.5, 3.1.3.89 | AC5u0009GL001278 | -
deoxyguanosine kinase | ATP + Deoxyguanosine -> ADP + dGMP + H+ | cytosol | 2.7.1.113, 2.7.1.145, 2.7.1.74 | AC5u0009GL001054 or AC5u0009GL001221 | -
5'-nucleotidase (dAMP) | dAMP + H2O -> Deoxyadenosine + Phosphate | cytosol | 3.1.3.5, 3.1.3.89 | AC5u0009GL001278 | -
deoxyadenosine kinase | ATP + Deoxyadenosine -> ADP + dAMP + H+ | cytosol | 2.7.1.145, 2.7.1.74, 2.7.1.76 | AC5u0009GL001054 or AC5u0009GL001221 | -
Deoxyadenosine deaminase | Deoxyadenosine + H2O + H+ -> Deoxyinosine + Ammonium | cytosol | 3.5.4.4 | AC5u0009GL000758 | -
deoxyinosine kinase | ATP + Deoxyinosine -> ADP + dIMP | cytosol | 2.7.1.113, 2.7.1.145 | AC5u0009GL001054 or AC5u0009GL001221 | -
nucleoside-diphophate kinase (ATP:IDP) | ATP + IDP -> ADP + ITP | cytosol | 2.7.4.6 | AC5u0009GL000603 | -
Adentylate kinase (ITP) | AMP + ITP -> ADP + IDP | cytosol | - | AC5u0009GL000309 | -
Nucleoside triphosphate pyrophosphorylase (itp) | H2O + ITP -> H+ + IMP + Diphosphate | cytosol | 3.6.1.9, 3.6.1.-, 3.6.1.8 | AC5u0009GL000642 or AC5u0009GL002154 | -

Subsystem: Purine metabolism